iCBI665_updated (TrinhLab/ctherm-gem): Exchange and demand reactions
Organism: an organism or community that the file does not name
55 reactions.

Boundary reactions, unknownCompartment2, both ways: H+; NH3; H2O; Urea; Ca2+; Mg; K+; Sulfate; Phosphate; fe3; PAN.

Boundary reactions, unknownCompartment1, leaves the system: S-Adenosyl-4-methylthio-2-oxobutanoate.

Boundary reactions, unknownCompartment2, leaves the system: CO2; Cellotriose; Cellotetraose; Cellopentaose; Cellohexaose; H2S; L-Alanine; L-Arginine; L-Asparagine; L-Aspartate; L-Cysteine; L-Glutamate; L-Glutamine; Glycine; L-Histidine; L-Isoleucine; L-Leucine; L-Lysine; L-Methionine; L-Phenylalanine; L-Proline; L-Serine; L-Threonine; L-Tryptophan; L-Tyrosine; L-Valine; Acetate; Formate; L-Lactate; H2; Pyruvate; Succinate; L-Malate; (S,S)-2,3-Butanediol; BDOH; 5-Oxoproline; Isobutyl alcohol; Fumarate; Xylitol; Ethanol; Na+.

Boundary reactions, unknownCompartment2, enters the system: CELB.

Boundary reactions, unknownCompartment1, both ways: Biomass.